Galactose metabolism in Streptococcus pneumoniae GA17371
Subsystem of AGORA2 Streptococcus pneumoniae GA17371, a genome-scale metabolic model of Streptococcus pneumoniae GA17371, version 2.01. It holds 10 reactions and 14 genes.

1. 6-phospho-beta-galactosidase (6PGALSZ), EC 3.2.1.85
   H2O + Lactose 6-phosphate <-> 6-Phospho-D-galactose + D-glucose  (cytosol)

2. 6-phospho-beta-galactosidase (6PGALSZ2i), EC 3.2.1.85
   H2O + Lactose 6-phosphate <-> 6-Phospho-D-galactose + beta D-glucose  (cytosol)
   Genes: SPAR45_RS06035 or SPAR45_RS09080

3. galactose-6-phosphate isomerase (GAL6PI), EC 5.3.1.26
   6-Phospho-D-galactose <-> D-Tagatose 6-phosphate  (cytosol)
   Genes: SPAR45_RS09115 or SPAR45_RS09110

4. b-galactosidase (LACZ), EC 3.2.1.23
   H2O + Lactose -> D-Galactose + D-glucose  (cytosol)
   Genes: SPAR45_RS06735 or SPAR45_RS04090

5. Galactokinase (GALK), EC 2.7.1.6
   ATP + D-Galactose -> ADP + D-galactopyranose 1-phosphate + H+  (cytosol)
   Genes: SPAR45_RS12045

6. Galactose-1-Phosphate Uridylyltransferase (GALT), EC 2.7.7.10, 2.7.7.64
   D-galactopyranose 1-phosphate + H+ + UTP <-> Diphosphate + UDP-D-galactose(2-)  (cytosol)
   Genes: SPAR45_RS12040 or SPAR45_RS11930

7. UDPglucose 4-Epimerase (UDPG4E), EC 5.1.3.2
   UDPglucose <-> UDP-D-galactose(2-)  (cytosol)
   Genes: SPAR45_RS11925 or SPAR45_RS10950 or SPAR45_RS12110

8. UDPglucose-Hexose-1-Phosphate Uridylyltransferase (UGLT), EC 2.7.7.12
   D-galactopyranose 1-phosphate + UDPglucose <-> D-Glucose 1-phosphate + UDP-D-galactose(2-)  (cytosol)

9. UTP-Glucose-1-Phosphate Uridylyltransferase (GALU), EC 2.7.7.9
   D-Glucose 1-phosphate + H+ + UTP <-> Diphosphate + UDPglucose  (cytosol)
   Genes: SPAR45_RS13495

10. Tagatose-bisphosphate aldolase (TGBPA), EC 4.1.2.40
   D-Tagatose 1,6-biphosphate <-> Dihydroxyacetone phosphate + Glyceraldehyde 3-phosphate  (cytosol)
   Genes: SPAR45_RS09100

Genes: SPAR45_RS06035, SPAR45_RS09080, SPAR45_RS09115, SPAR45_RS09110, SPAR45_RS12045, SPAR45_RS12040, SPAR45_RS11930, SPAR45_RS13495, SPAR45_RS06735, SPAR45_RS04090, SPAR45_RS09100, SPAR45_RS11925, SPAR45_RS10950, SPAR45_RS12110